Cardiolipin Biosynthesis CL(22:6(4Z,7Z,10Z,13Z,16Z,19Z)/14:0/16:0/18:1(9Z)) (SMP0308678)

Organism: Mus musculus
Category: Metabolite Pathway / Metabolic

Description
Cardiolipin (CL) is an important component of the inner mitochondrial membrane where it constitutes about 20% of the total lipid composition. It is essential for the optimal function of numerous enzymes that are involved in mitochondrial energy metabolism (Wikipedia). Cardiolipin biosynthesis occurs mainly in the mitochondria, but there also exists an alternative synthesis route for CDP-diacylglycerol that takes place in the endoplasmic reticulum. This second route may supplement this pathway. All membrane-localized enzymes are coloured dark green in the image. First, dihydroxyacetone phosphate (or glycerone phosphate) from glycolysis is used by the cytosolic enzyme glycerol-3-phosphate dehydrogenase [NAD(+)] to synthesize sn-glycerol 3-phosphate. Second, the mitochondrial outer membrane enzyme glycerol-3-phosphate acyltransferase esterifies an acyl-group to the sn-1 position of sn-glycerol 3-phosphate to form 1-acyl-sn-glycerol 3-phosphate (lysophosphatidic acid or LPA). Third, the enzyme 1-acyl-sn-glycerol-3-phosphate acyltransferase converts LPA into phosphatidic acid (PA or 1,2-diacyl-sn-glycerol 3-phosphate) by esterifying an acyl-group to the sn-2 position of the glycerol backbone. PA is then transferred to the inner mitochondrial membrane to continue cardiolipin synthesis. Fourth, magnesium-dependent phosphatidate cytidylyltransferase catalyzes the conversion of PA into CDP-diacylglycerol. Fifth, CDP-diacylglycerol--glycerol-3-phosphate 3-phosphatidyltransferase synthesizes phosphatidylglycerophosphate (PGP). Sixth, phosphatidylglycerophosphatase and protein-tyrosine phosphatase dephosphorylates PGP to form phosphatidylglycerol (PG). Last, cardiolipin synthase catalyzes the synthesis of cardiolipin by transferring a phosphatidyl group from a second CDP-diacylglycerol to PG. It requires a divalent metal cation cofactor.

Reactions among these elements
1. Dihydroxyacetone phosphate + NADH => Glycerol 3-phosphate + NAD; catalysed by Glycerol-3-phosphate dehydrogenase [NAD(+)], cytoplasmic (Gpd1)
2. Docosahexaenoyl-CoA + Glycerol 3-phosphate => Coenzyme A + LysoPA(22:6(4Z,7Z,10Z,13Z,16Z,19Z)/0:0); catalysed by Glycerol-3-phosphate acyltransferase (Gpam)

Proteins
Glycerol-3-phosphate dehydrogenase [NAD(+)], cytoplasmic (Gpd1, P13707); Glycerol-3-phosphate dehydrogenase [NAD(+)], cytoplasmic (Gpd1, Q5DTS5); 1-Acyl-sn-glycerol-3-phosphate acyltransferase epsilon (Agpat5, Q9D1E8); 1-acyl-sn-glycerol-3-phosphate acyltransferase epsilon (Agpat5, Q8CGN6); Phosphatidate cytidylyltransferase 2 (Cds2, Q99L43); Phosphatidate cytidylyltransferase 2 (Cds2, Q6NSU1); CDP-diacylglycerol--glycerol-3-phosphate 3-phosphatidyltransferase, mitochondrial (Pgs1, Q8BHF7); CDP-diacylglycerol--glycerol-3-phosphate 3-phosphatidyltransferase, mitochondrial (Pgs1, Q8R4R7); Phosphatidylglycerophosphatase and protein-tyrosine phosphatase 1 (Ptpmt1, Q66GT5); Phosphatidylglycerophosphatase and protein-tyrosine phosphatase 1 (Ptpmt1, Q9D622); Glycerol-3-phosphate acyltransferase; Cardiolipin synthase

Genes in the diagram
Gpam, Crls1

Metabolites
CDP-DG(16:0/18:1(9Z)); Coenzyme A; Cytidine monophosphate; Cytidine triphosphate; Dihydroxyacetone phosphate; Docosahexaenoyl-CoA; Glycerol 3-phosphate; Hydrogen Ion; LysoPA(22:6(4Z,7Z,10Z,13Z,16Z,19Z)/0:0); NAD; NADH; PA(22:6(4Z,7Z,10Z,13Z,16Z,19Z)/14:0); PG(16:0/16:0); Phosphate; Pyrophosphate; Tetradecanoyl-CoA ; Water

References
PMID 3027100, PMID 3755721, PMID 3015943, PMID 1721057, PMID 16682971, PMID 16141072